One subsystem of Mada106 (Talon-Jost/SynCom), a genome-scale metabolic model of an organism or community that the file does not name: 3 reactions and 1 gene.

reaction | equation | compartment | EC | gene rule | PMID
S-Adenosyl-L-methionine:uroporphyrin-III C-methyltransferase | 2 S-Adenosyl-L-methionine + UroporphyrinogenIII <=> H+ + 2 S-Adenosyl-homocysteine + Precorrin 2 | cytosol | 2.1.1.107 | gnl_DSMZ_unitig_0_quiver_consensus_2568252_2566768 | -
S-adenosyl-L-methionine:uroporphyrinogen-III C-methyltransferase | S-Adenosyl-L-methionine + UroporphyrinogenIII <=> H+ + S-Adenosyl-homocysteine + Precorrin 1 | cytosol | 2.1.1.107 | gnl_DSMZ_unitig_0_quiver_consensus_2568252_2566768 | -
S-adenosyl-L-methionine:precorrin-1 C-methyltransferase | S-Adenosyl-L-methionine + Precorrin 1 <=> S-Adenosyl-homocysteine + Precorrin 2 | cytosol | 2.1.1.107 | gnl_DSMZ_unitig_0_quiver_consensus_2568252_2566768 | -

Subsystem: factor 430 biosynthesis